AGORA2 Escherichia coli 2756500: Others
Organism: Escherichia coli 2756500
6 reactions and 8 genes.

- L-Carnitinyl-CoA <-> crotonobetainyl-CoA + H2O in the cytosol. Carnityl-CoA dehydratse (EC 4.2.1.149), encoded by EC2756500_RS01595 or WP_000004397.1.
- 2,3-Dihydroxybenzoate + ATP + H+ -> (2,3-Dihydroxybenzoyl)adenylate + Diphosphate in the cytosol. 2,3-dihydroxybenzoate adenylate synthase (EC 2.7.7.58), encoded by EC2756500_RS04405.
- L-Arginyl-Protein + H2O + H+ <-> Ammonium + Protein L-citrulline in the cytosol. Protein arginine iminohydrolase, encoded by EC2756500_RS04005.
- NADP+ + Protein dithiol <-> H+ + NADPH + Protein disulfide in the cytosol. NADPH protein-disulfide oxidoreductase, encoded by EC2756500_RS25040.
- ATP + Dephospho-CoA + H+ <-> Adenine + 2-(5-triphosphoribosyl)-3-dephospho-CoA in the cytosol. triphosphoribosyl-dephospho-CoA synthase, encoded by WP_001295473.1 or EC2756500_RS15195.
- H2O + Peptide-L-methionine + Oxidized thioredoxin <-> Peptide-L-methionine (R)-S-oxide + Reduced thioredoxin in the cytosol. Peptide-methionine thioredoxin-disulfide S-oxidoreductase, encoded by EC2756500_RS10755.

Genes: EC2756500_RS01595, WP_000004397.1, EC2756500_RS04405, EC2756500_RS04005, EC2756500_RS25040, WP_001295473.1, EC2756500_RS15195, EC2756500_RS10755